Zm_model_april_29_anaerobic_GF_2026 (nnguyen3/Zmobilis-OptKnock): Tyrosine, Tryptophan, and Phenylalanine Metabolism
Organism: Zymomonas mobilis subsp. mobilis ZM4 = ATCC 31821
23 reactions and 20 genes.

reaction | equation | compartment | EC | gene rule | PMID
DDPA: 3-deoxy-D-arabino-heptulosonate 7-phosphate synthetase | Phosphoenolpyruvate + D-Erythrose 4-phosphate + H2O -> Phosphate + 2-Dehydro-3-deoxy-D-arabino-heptonate 7-phosphate | cytosol | 2.5.1.54 | ZMO1_ZMO1488 or ZMO1_ZMO0187 | -
DHQS: 3-dehydroquinate synthase | 2-Dehydro-3-deoxy-D-arabino-heptonate 7-phosphate -> Phosphate + 3-Dehydroquinate | cytosol | 4.2.3.4 | ZMO1_ZMO0593 | -
DHQTi: 3-dehydroquinate dehydratase, irreversible | 3-Dehydroquinate -> 3-Dehydroshikimate + H2O | cytosol | 4.2.1.10 | ZMO1_ZMO0737 | -
SHK3Dr: Shikimate dehydrogenase | H+ + 3-Dehydroshikimate + Nicotinamide adenine dinucleotide phosphate - reduced <-> Shikimate + Nicotinamide adenine dinucleotide phosphate | cytosol | 1.1.1.25, 1.1.1.282 | ZMO1_ZMO0737 or ZMO1_ZMO0041 | -
SHKK: Shikimate kinase | Shikimate + ATP -> H+ + ADP + Shikimate 5-phosphate | cytosol | 2.7.1.71 | - | -
PSCVT: 3-phosphoshikimate 1-carboxyvinyltransferase | Phosphoenolpyruvate + Shikimate 5-phosphate <-> Phosphate + 5-O-(1-Carboxyvinyl)-3-phosphoshikimate | cytosol | 2.5.1.19 | ZMO1_ZMO1796 | -
CHORS: Chorismate synthase | 5-O-(1-Carboxyvinyl)-3-phosphoshikimate -> Phosphate + Chorismate | cytosol | 4.2.3.5 | ZMO1_ZMO1693 | -
ANS: Anthranilate synthase | Chorismate + L-Glutamine -> H+ + L-Glutamate + Anthranilate + Pyruvate | cytosol | 4.1.3.27 | ZMO1_ZMO0200 and ZMO1_ZMO0468 and ZMO1_ZMO0201 | -
ANPRT: Anthranilate phosphoribosyltransferase | Anthranilate + 5-Phospho-alpha-D-ribose 1-diphosphate -> N-(5-Phospho-D-ribosyl)anthranilate + Diphosphate | cytosol | 2.4.2.18 | ZMO1_ZMO0200 | -
PRAIi: Phosphoribosylanthranilate isomerase (irreversible) | N-(5-Phospho-D-ribosyl)anthranilate -> 1-(2-Carboxyphenylamino)-1-deoxy-D-ribulose 5-phosphate | cytosol | 5.3.1.24 | ZMO1_ZMO0545 or ZMO1_ZMO0586 | -
IGPS: Indole-3-glycerol-phosphate synthase | H+ + 1-(2-Carboxyphenylamino)-1-deoxy-D-ribulose 5-phosphate -> C'-(3-Indolyl)-glycerol 3-phosphate + H2O + CO2 | cytosol | 4.1.1.48 | ZMO1_ZMO0545 | -
TRPS3: Tryptophan synthase (indoleglycerol phosphate) | C'-(3-Indolyl)-glycerol 3-phosphate -> Glyceraldehyde 3-phosphate + Indole | cytosol | 4.1.2.8, 4.2.1.20 | ZMO1_ZMO0584 and ZMO1_ZMO0585 | -
TRPAS2: Tryptophanase (L-tryptophan) | L-Tryptophan + H2O <-> Ammonium + Indole + Pyruvate | cytosol | 4.1.99.1 | - | -
TRPS2: Tryptophan synthase (indole) | L-Serine + Indole -> L-Tryptophan + H2O | cytosol | 4.2.1.122, 4.2.1.20 | ZMO1_ZMO0585 | -
TRPS1: Tryptophan synthase (indoleglycerol phosphate) | L-Serine + C'-(3-Indolyl)-glycerol 3-phosphate -> Glyceraldehyde 3-phosphate + L-Tryptophan + H2O | cytosol | 4.2.1.20 | ZMO1_ZMO0584 and ZMO1_ZMO0585 | -
PHETA1: Phenylalanine transaminase | 2-Oxoglutarate + L-Phenylalanine <-> Phenylpyruvate + L-Glutamate | cytosol | 2.6.1.1, 2.6.1.5, 2.6.1.57 | ZMO1_ZMO0937 or ZMO1_ZMO0937 or ZMO1_ZMO0115 or ZMO1_ZMO0913 | -
TYRTA: Tyrosine transaminase | 2-Oxoglutarate + L-Tyrosine <-> 3-(4-Hydroxyphenyl)pyruvate + L-Glutamate | cytosol | 2.6.1.1, 2.6.1.5, 2.6.1.57 | ZMO1_ZMO0937 or ZMO1_ZMO0937 or ZMO1_ZMO0115 or ZMO1_ZMO0913 | -
PPNDH: Prephenate dehydratase | H+ + Prephenate <-> Phenylpyruvate + H2O + CO2 | cytosol | 4.2.1.51, 4.2.1.91 | ZMO1_ZMO1678 | -
CHORM: Chorismate mutase | Chorismate -> Prephenate | cytosol | 5.4.99.5 | ZMO1_ZMO1678 | -
PPND: Prephenate dehydrogenase | Nicotinamide adenine dinucleotide + Prephenate -> 3-(4-Hydroxyphenyl)pyruvate + Nicotinamide adenine dinucleotide - reduced + CO2 | cytosol | 1.3.1.12 | ZMO1_ZMO0420 | -
TYRPpp: Phospho-L-tyrosine phosphatase (periplasmic) | H2O + Phosphotyrosine -> L-Tyrosine + Phosphate | periplasm | - | ZMO1_ZMO0086 | -
QUINDHyi: Quinate dehydrogenase (NADP) | Nicotinamide adenine dinucleotide phosphate + Quinate -> 2 H+ + 3-Dehydroquinate + Nicotinamide adenine dinucleotide phosphate - reduced | cytosol | - | ZMO1_ZMO0041 | -
QUINDH: Quinate dehydrogenase | Nicotinamide adenine dinucleotide + Quinate -> 2 H+ + 3-Dehydroquinate + Nicotinamide adenine dinucleotide - reduced | cytosol | 1.1.1.24, 1.1.1.282 | ZMO1_ZMO0041 | -

Genes: ZMO1_ZMO0737, ZMO1_ZMO0041, ZMO1_ZMO0585, ZMO1_ZMO1796, ZMO1_ZMO0200, ZMO1_ZMO0468, ZMO1_ZMO0201, ZMO1_ZMO1678, ZMO1_ZMO1693, ZMO1_ZMO0545, ZMO1_ZMO0584, ZMO1_ZMO1488, ZMO1_ZMO0187, ZMO1_ZMO0937, ZMO1_ZMO0115, ZMO1_ZMO0913, ZMO1_ZMO0420, ZMO1_ZMO0086, ZMO1_ZMO0586, ZMO1_ZMO0593